reconstructor (mishakula-group/BioEMMA_article), a genome-scale metabolic model of an organism or community that the file does not name: subsystems with one or two reactions
The model file names no subsystems; reactions are grouped by the subsystem or pathway that their identifiers have in BiGG, VMH, KEGG or MetaCyc, so a group may be only a fragment of its pathway.

Biosynthesis of ansamycins
- ribose-5-phosphate + Aminofructose 6-phosphate <=> Iminoerythrose 4-phosphate + Sedoheptulose7-phosphate in the cytosol. 1-deoxy-1-imino-D-erythrose 4-phosphate synthase (EC 2.2.1.1), encoded by eco:b2465 or eco:b2935 or apv:Apar_0129.

Phosphonate and phosphinate metabolism
- Demethylphosphinothricin + Acetyl-CoA <=> N-Adpt + CoA + H+ in the cytosol. acetyl-CoA:demethylphosphinothricin N-acetyltransferase (EC 2.3.1.-, 2.3.1.183), encoded by pmob:HG718_07830.

glycerol degradation V
- Phosphoenolpyruvate + Glycerone => Pyruvate + Glycerone-phosphate in the cytosol. Phosphoenolpyruvate:glycerone phosphotransferase (EC 2.7.1.121), encoded by eco:b1200 or parr:EOJ32_14045 or eco:b1198 or six:BSY16_5148 or eco:b1199 or lxl:KDY119_01360 or frp:AX769_12110.

molybdenum cofactor biosynthesis
- Molybdopterin + ATP <=> PPi + 5'-O-{[({[(5aR,8R,9aR)-2-amino-4-oxo-6-sulfanyl-7-sulfido-3,5,5a,8,9a,10-hexahydro-4H-pyrano[3,2-g]pteridin-8-yl]methoxy}phosphinato)oxy]phosphinato}adenosine in the cytosol. ATP:molybdopterin adenylyltransferase (EC 2.7.7.75), encoded by eco:b0009 or rpne:NCTC8284_03738 or eco:b0782.
- Molybdate + 5'-O-{[({[(5aR,8R,9aR)-2-amino-4-oxo-6-sulfanyl-7-sulfido-3,5,5a,8,9a,10-hexahydro-4H-pyrano[3,2-g]pteridin-8-yl]methoxy}phosphinato)oxy]phosphinato}adenosine + H+ <=> Mo-molybdopterin + H2O + AMP in the cytosol. Adenylyl-Molybdopterin:Molybdate Molybdate Transferase (Amp-Forming) (EC 2.10.1.1), encoded by aai:AARI_04680 or ssal:SPISAL_00235 or iva:Isova_2221 or eco:b0827 or ahi:VU14_06270.

Retinol metabolism
- Retinol + NAD <=> Retinal + NADH + H+ in the cytosol. Retinol Dehydrogenase (EC 1.1.1.1, 1.1.1.105), encoded by trb:HB776_05105 or msl:Msil_1821 or pnl:PNK_1829 or eco:b0356 or eco:b1478 or hya:HY04AAS1_1631.

L-idonate degradation
- L-Idonate + NADP <=> 5-Dehydrogluconate + NADPH + H+ in the cytosol. L-Idonate:NADP oxidoreductase (EC 1.1.1.128, 1.1.1.264), encoded by eco:b4267.

Steroid hormone biosynthesis
- Estrone 3-sulfate + H2O => Estrone + Sulfate + H+ in the cytosol. Estrone 3-sulfate sulfohydrolase (EC 3.1.6.1, 3.1.6.2), encoded by gim:F1728_19830 or hrr:HZS55_14625 or vir:X953_15095 or pcay:FRD00_07775.

S-methyl-5'-thioadenosine degradation III
- 5-Methylthioadenosine + H2O + H+ <=> 5'-Deoxy-5'-methylthioinosine + NH3 in the cytosol. S-Methyl-5'-Thioadenosine Amidohydrolase (EC 3.5.4.31), encoded by barc:AOA65_0827.

pyruvate fermentation to acetate and lactate I
- NAD + CoA + Pyruvate <=> NADH + CO2 + Acetyl-CoA in the cytosol. Pyruvate Dehydrogenase (EC 1.2.1.-, 1.2.1.M10, 1.2.4.1), encoded by eco:b0114 or eco:b0115 or eco:b0116.

cyanate degradation
- H+ + H2CO3 <=> H2O + CO2 in the cytosol. Carbonic acid hydro-lyase (EC 4.2.1.1), encoded by dey:HYN24_00520 or eco:b0339 or asip:AQUSIP_11000 or eco:b0126.

superpathway of cytosolic glycolysis (plants), pyruvate dehydrogenase and TCA cycle
- NAD + CoA + 2-Oxoglutarate <=> NADH + CO2 + Succinyl-CoA in the cytosol. 2-Oxoglutarate dehydrogenase complex (EC 1.2.1.M9, 1.2.4.2, 1.8.1.4), encoded by eco:b0727 or eco:b0116 or eco:b0726.

Arachidonic acid metabolism
- 15(S)-HPETE + 2 GSH => Oxidized glutathione + 15(S)-HETE + H2O in the cytosol. Glutathione: 15-HPETE oxidoreductase (EC 1.11.1.9), encoded by eco:b1710.
- 5(S)-HPETE + 2 GSH => 5-HETE + H2O + Oxidized glutathione in the cytosol. Glutathione: 5-HPETE oxidoreductase (EC 1.11.1.9), encoded by eco:b1710.

enterobacterial common antigen biosynthesis
- UDP-N-acetylglucosamine + Undecaprenylphosphate <=> Undecaprenyl diphospho N-acetyl-glucosamine + UMP in the cytosol. Udp-N-Acetyl-D-Glucosamine:Undecaprenyl-Phosphate N-Acetyl-D-Glucosamine Phosphotransferase (EC 2.7.8.33), encoded by eco:b3784 or gur:Gura_3046.

superpathway of (Kdo)2-lipid A biosynthesis
- D-Ribulose5-phosphate <=> D-Arabinose5-phosphate in the cytosol. D-Arabinose-5-Phosphate Aldose-Ketose-Isomerase (EC 5.3.1.13), encoded by eco:b2708 or eco:b3197.

Kdo transfer to lipid IVA III (Chlamydia)
- CMP-KDO + kdo2-lipid iva <=> Kdo3-lipid IVA + CMP + H+ in the cytosol. Cmp-3-Deoxy-D-Manno-Oct-2-Ulosonate:(Kdo)2-Lipid Iva 3-Deoxy-D-Manno-Oct-2-Ulosonate Transferase [(2->8) Glycosidic Bond-Forming] (EC 2.4.99.14), encoded by eco:b3633 or hhl:Halha_2401 or hor:Hore_18890.

D-Alanine metabolism
- L-Alanine <=> D-Alanine in the cytosol. ALAR (EC 5.1.1.1), encoded by eco:b4053 or eco:b1190 or rrs:RoseRS_2559.
- ATP + 2 D-Alanine => ADP + Phosphate + H+ + Ala-Ala in the cytosol. ALAALAr (EC 6.3.2.4), encoded by gme:Gmet_0415 or eco:b0092 or eco:b0381.

Carbon fixation pathways in prokaryotes
- NADP + Propionyl-CoA <=> NADPH + H+ + Acrylyl-CoA in the cytosol. Propanoyl-Coa:Nadp+ 2-Oxidoreductase, Nucleus (EC 1.3.1.-, 1.3.1.84), encoded by eco:b3253.

trehalose degradation I (low osmolarity)
- H2O + Trehalose 6-phosphate <=> beta-D-Glucose + beta-D-Glucose 6-phosphate in the cytosol. R06113 (EC 3.2.1.122, 3.2.1.93), encoded by elp:P12B_c3817 or eco:b4239 or ece:Z5177.

lactose degradation II
- 3-Ketolactose + H2O <=> 3-Keto-beta-D-galactose + beta-D-Glucose in the cytosol. 3-Ketolactose Hydrolase (EC 3.2.1.23), encoded by eco:b0344 or kpnk:BN49_2708.

superpathway of seleno-compound metabolism
- O-Acetyl-L-serine + Selenide <=> Selenocysteine + Acetate in the cytosol. O3-Acetyl-L-serine acetate-lyase (adding hydrogen sulfide) (EC 2.5.1.47), encoded by eco:b2414 or pfla:Pflav_073950.

beta-alanine biosynthesis II
- Propionate + ATP + CoA => PPi + AMP + H+ + Propionyl-CoA in the cytosol. Propionate--Coa Ligase (EC 6.2.1.1, 6.2.1.17), encoded by eco:b0335 or hyb:Q5W_03760 or eco:b4069 or tts:Ththe16_1264.

Synthesis and degradation of ketone bodies
- Succinyl-CoA + Acetoacetate <=> Succinate + Acetoacetyl-CoA in the cytosol. Succinyl-Coa:Acetoacetate Coa-Transferase (EC 2.8.3.5), encoded by bfv:C628_06315.

Caprolactam degradation
- 2-Oxepanone + H2O => 6-Hydroxyhexanoate + H+ in the cytosol. epsilon-Caprolactone lactonohydrolase (EC 3.1.1.-, 3.1.1.17), encoded by lmoi:VV02_08280 or atn:FM020_16520 or lmoi:VV02_16325 or kphy:AOZ06_24390.
- N-Cyclohexylformamide + H+ <=> Cyclohexyl isocyanide + H2O in the cytosol. N-cyclohexylformamide hydro-lyase (EC 4.2.1.103), encoded by sqz:FQU76_29230.

Steroid degradation
- 1,4-Androstadiene-3,17-dione + NADH + O2 + H+ => 9alpha-Hydroxyandrosta-1,4-diene-3,17-dione + H2O + NAD in the cytosol. Androsta-1,4-Diene-3,17-Dione,Nadh:Oxygen Oxidoreductase (9Alpha-Hydroxylating) (EC 1.14.13.142), encoded by svt:SVTN_35880.
- Cholesterol + NAD <=> Cholestenone + NADH + H+ in the cytosol. Cholesterol:Nad+ 3-Oxidoreductase (EC 1.1.1.145, 5.3.3.1), encoded by kbs:EPA93_33540.

citrate lyase activation
- Dephospho-CoA + ATP <=> 2'-(5''-triphosphoribosyl)-3'-dephospho-CoA + Adenine in the cytosol. Atp:3'-Dephospho-Coa 5-Triphosphoribosyltransferase (EC 2.4.2.52, 2.7.8.25), encoded by eco:b0613 or auh:AWM75_07060 or adp:NCTC12871_00519.

N-Glycan biosynthesis
- Dolichyl phosphate + H+ + GDP-mannose <=> Dolichyl phosphate D-mannose + GDP in the cytosol. GDPmannose:dolichyl-phosphate O-beta-D-mannosyltransferase (EC 2.4.1.83), encoded by sof:NCTC11214_04792 or roo:G5S37_20580.

Tropane, piperidine and pyridine alkaloid biosynthesis
- N-Methylputrescine + O2 => 1-Methylpyrrolinium + NH3 + H2O2 in the cytosol. Primary-Amine Oxidase (EC 1.4.3.21), encoded by eco:b1386.
- H2O + O2 + Cadaverine => 5-Aminopentanal + NH3 + H2O2 in the cytosol. Primary-Amine Oxidase (EC 1.4.3.21), encoded by eco:b1386.

Biosynthesis of siderophore group nonribosomal peptides
- H2O + Isochorismate <=> Pyruvate + 2,3-Dihydroxy-2,3-dihydrobenzoate in the cytosol. Isochorismate pyruvate-hydrolase (EC 3.3.2.1), encoded by eco:b0595.
- 2,3-Dihydroxy-2,3-dihydrobenzoate + NAD => 2,3-Dihydroxybenzoate + NADH + H+ in the cytosol. (2S,3S)-2,3-dihydro-2,3-dihydroxybenzoate:NAD+ oxidoreductase (EC 1.3.1.28), encoded by eco:b0596.

benzoyl-CoA degradation I (aerobic)
- NADPH + O2 + H+ + Benzoyl-CoA => 2,3-Dihydro-2,3-dihydroxybenzoyl-CoA + H2O + NADP in the cytosol. Benzoyl-Coa,Nadph:Oxygen Oxidoreductase (2,3-Hydroxylating) (EC 1.14.12.21, 1.14.13.208), encoded by ppk:U875_06790.

Glycosphingolipid biosynthesis - ganglio series
- GM2 + H2O <=> GM3 + N-Acetyl-beta-D-galactosamine in the cytosol. N-Acetyl-D-galactosaminyl-(N-acetylneuraminyl)-D-galactosyl-D- glucosylceramide N-acetylhexosaminohydrolase (EC 3.2.1.52), encoded by gdj:Gdia_1396.

acetyl-CoA fermentation to butanoate II
- 3-Hydroxybutanoyl-CoA + NADP <=> NADPH + H+ + Acetoacetyl-CoA in the cytosol. (S)-3-Hydroxybutanoyl-CoA:NADP+ oxidoreductase (EC 1.1.1.157, 1.1.1.36), encoded by eco:b1395.

Styrene degradation
- Acrylamide + H2O => Acrylate + NH3 in the cytosol. Acrylamidase (EC 3.5.1.4), encoded by lagg:B0E33_10030 or vei:Veis_0353.

ribose phosphorylation
- Ribose <=> beta-D-Ribofuranose in the cytosol. D-Ribose Pyranase (EC 5.-.-.-, 5.4.99.-, 5.4.99.62), encoded by eco:b3748.

unsaturated, even numbered fatty acid beta-oxidation
- 3-Hydroxybutanoyl-CoA <=> H2O + Crotonyl-CoA in the cytosol. Atech2 (EC 4.2.1.119, 4.2.1.17, 4.2.1.55), encoded by eco:b1393 or dex:HWD60_13890.

D-Arginine and D-ornithine metabolism
- Ornithine <=> D-Ornithine in the cytosol. Ornithine Racemase (EC 5.1.1.10, 5.1.1.12, 5.1.1.9), encoded by fpla:A4U99_03650.

polymyxin resistance
- H2O + Undecaprenyl phosphate alpha-L-Ara4FN <=> Undecaprenyl phosphate alpha-L-Ara4N + Formate in the cytosol. 4-Deoxy-4-Formamido-L-Arabinose-Phosphoundecaprenol Amidohydrolase (EC 3.5.1.-), encoded by eco:b2256.

Flavone and flavonol biosynthesis
- Luteolin 7-O-[beta-D-glucuronosyl-(1->2)-beta-D-glucuronide]-4'-O-beta-D- glucuronide + H2O <=> Luteolin 7-O-beta-D-diglucuronide + beta-D-Glucuronic acid in the cytosol. beta-D-glucuronoside glucuronosohydrolase (EC 3.2.1.31), encoded by eco:b1617.

Biosynthesis of type II polyketide products
- (S)-DNPA + 2 H+ <=> 5-Deoxodihydrokalafungin in the cytosol. rxn04527, encoded by sdv:BN159_2506.

fructoselysine and psicoselysine degradation
- fructoselysine + ATP <=> ADP + H+ + Fructoselysine 6-phosphate in the cytosol. rxn11510 (EC 2.7.1.-, 2.7.1.218), encoded by eco:b3374.

type IV lipoteichoic acid biosynthesis (S. pneumoniae)
- Choline [extracellular] <=> Choline [cytosol]. choline transport via diffusion (extracellular to periplasm), no gene assigned.

anaerobic aromatic compound degradation (Thauera aromatica)
- H2O + Phenylacetyl-CoA + 2 Ubiquinone-8 => Phenylglyoxylyl-CoA + 2 Ubiquinol-8 in the cytosol. phenylacetyl-CoA dehydrogenase (EC 1.17.5.1), no gene assigned.

nitrate reduction I (denitrification)
- Nitrite [extracellular] + Nitrate [extracellular] <=> Nitrite [cytosol] + Nitrate [cytosol]. Trans-Rxn0-239.Cp, no gene assigned.

biotin biosynthesis II
- L-Lysine + 8-Amino-7-oxononanoate <=> Allysine + 7-8-Diaminononanoate in the cytosol. L-lysine:8-amino-7-oxononanoate aminotransferase (EC 2.6.1.105), no gene assigned.

1,3-propanediol biosynthesis (engineered)
- D-Glucose [extracellular] + H+ [extracellular] <=> D-Glucose [cytosol] + H+ [cytosol]. D-glucose transport in via proton symport, no gene assigned.